Cardiolipin Biosynthesis CL(a-13:0/i-19:0/a-17:0/i-16:0) (SMP0047577, PW048483)

Organism: Homo sapiens
Category: Disease

Description
Cardiolipin (CL) is an important component of the inner mitochondrial membrane where it constitutes about 20% of the total lipid composition. It is essential for the optimal function of numerous enzymes that are involved in mitochondrial energy metabolism. (Wikipedia) Cardiolipin biosynthesis occurs mainly in the mitochondria, but there also exists an alternative synthesis route for CDP-diacylglycerol that takes place in the endoplasmic reticulum. This second route may supplement this pathway. All membrane-localized enzymes are coloured dark green in the image. First, dihydroxyacetone phosphate (or glycerone phosphate) from glycolysis is used by the cytosolic enzyme glycerol-3-phosphate dehydrogenase [NAD(+)] to synthesize sn-glycerol 3-phosphate. Second, the mitochondrial outer membrane enzyme glycerol-3-phosphate acyltransferase esterifies an acyl-group to the sn-1 position of sn-glycerol 3-phosphate to form 1-acyl-sn-glycerol 3-phosphate (lysophosphatidic acid or LPA). Third, the enzyme 1-acyl-sn-glycerol-3-phosphate acyltransferase converts LPA into phosphatidic acid (PA or 1,2-diacyl-sn-glycerol 3-phosphate) by esterifying an acyl-group to the sn-2 position of the glycerol backbone. PA is then transferred to the inner mitochondrial membrane to continue cardiolipin synthesis. Fourth, magnesium-dependent phosphatidate cytidylyltransferase catalyzes the conversion of PA into CDP-diacylglycerol. Fifth, CDP-diacylglycerol--glycerol-3-phosphate 3-phosphatidyltransferase synthesizes phosphatidylglycerophosphate (PGP). Sixth, phosphatidylglycerophosphatase and protein-tyrosine phosphatase dephosphorylates PGP to form phosphatidylglycerol (PG). Last, cardiolipin synthase catalyzes the synthesis of cardiolipin by transferring a phosphatidyl group from a second CDP-diacylglycerol to PG. It requires a divalent metal cation cofactor. Newly synthesized cardiolipins undergo remodeling, a process carried out by the enzyme tafazzin. A mutated tafazzin gene disrupts this post-synthetic remodeling and causes Barth syndrome (BTHS), an X-linked human disease (PMID: 16973164). BTHS patients seem to lack acyl specificity and consequently, many potential cardiolipin species can exist (PMID: 16226238).

Reactions
1. NADH + Dihydroxyacetone phosphate + Hydrogen Ion => NAD + Glycerol 3-phosphate; enzyme: Glycerol-3-phosphate dehydrogenase [NAD(+)], cytoplasmic (GPD1)
2. Anteisotridecanoyl-CoA + Glycerol 3-phosphate => Coenzyme A + LPA(a-13:0/0:0); enzyme: Glycerol-3-phosphate acyltransferase 1, mitochondrial (GPAM)
3. LPA(a-13:0/0:0) + Isononadecanoyl-CoA => Coenzyme A + PA(a-13:0/i-19:0); enzyme: 1-acyl-sn-glycerol-3-phosphate acyltransferase epsilon (AGPAT5)
4. Cytidine triphosphate + PA(a-13:0/i-19:0) => CDP-DG(a-13:0/i-19:0) + Pyrophosphate; enzyme: Phosphatidate cytidylyltransferase 2 (CDS2); EC 2.7.7.41
5. CDP-DG(a-13:0/i-19:0) + Glycerol 3-phosphate => Cytidine monophosphate + PGP(a-13:0/i-19:0); enzyme: CDP-diacylglycerol--glycerol-3-phosphate 3-phosphatidyltransferase, mitochondrial (PGS1); EC 2.7.8.5
6. Water + PGP(a-13:0/i-19:0) => PG(a-13:0/i-19:0) + Phosphate; enzyme: Phosphatidylglycerophosphatase and protein-tyrosine phosphatase 1 (PTPMT1)
7. PG(a-13:0/i-19:0) + CDP-DG(a-17:0/i-16:0) => Cytidine monophosphate + CL(a-13:0/i-19:0/a-17:0/i-16:0); enzyme: Cardiolipin synthase (CRLS1)

Linked pathways
Glycolysis via Dihydroxyacetone phosphate

Proteins
Phosphatidate cytidylyltransferase 2 (CDS2, O95674); Cardiolipin synthase (CRLS1, Q9UJA2); CDP-diacylglycerol--glycerol-3-phosphate 3-phosphatidyltransferase, mitochondrial (PGS1, Q32NB8); Glycerol-3-phosphate acyltransferase 1, mitochondrial (GPAM, Q9HCL2); Glycerol-3-phosphate dehydrogenase [NAD(+)], cytoplasmic (GPD1, P21695); Phosphatidylglycerophosphatase and protein-tyrosine phosphatase 1 (PTPMT1, Q8WUK0); 1-acyl-sn-glycerol-3-phosphate acyltransferase epsilon (AGPAT5, Q9NUQ2)

Metabolites
Anteisotridecanoyl-CoA; CDP-DG(a-13:0/i-19:0); CDP-DG(a-17:0/i-16:0); CL(a-13:0/i-19:0/a-17:0/i-16:0); Coenzyme A; Cytidine monophosphate; Cytidine triphosphate; Dihydroxyacetone phosphate; Glycerol 3-phosphate; Hydrogen Ion; Isononadecanoyl-CoA; LPA(a-13:0/0:0); NAD; NADH; PA(a-13:0/i-19:0); PG(a-13:0/i-19:0); PGP(a-13:0/i-19:0); Phosphate; Pyrophosphate; Water

References
PMID 16678169, PMID 21173190, PMID 22409430, PMID 18238778, PMID 16460752, PMID 24549054, PMID 7772607, PMID 14702039, PMID 17974005